formate assimilation into 5,10-methylenetetrahydrofolate in an organism or community that the file does not name
Subsystem of GCA_013393365.1 (dienerlab/2026_strain_course), a genome-scale metabolic model of an organism or community that the file does not name. It holds 3 reactions and 2 genes.

reaction | equation | compartment | EC | gene rule | PMID
rxn00690_c0: Formate:tetrahydrofolate ligase (ADP-forming) | ATP + Formate + Tetrahydrofolate -> Phosphate + ADP + 10-Formyltetrahydrofolate | cytosol | 6.3.4.3 | AP022321_1_520 | -
rxn01211_c0: 5,10-Methenyltetrahydrofolate 5-hydrolase(decyclizing) | H2O + 5-10-Methenyltetrahydrofolate <-> H+ + 10-Formyltetrahydrofolate | cytosol | 3.5.4.9 | AP022321_1_1477 | -
rxn00907_c0: 5,10-methylenetetrahydrofolate:NADP+ oxidoreductase | NADP + 5-10-Methylenetetrahydrofolate <-> NADPH + 5-10-Methenyltetrahydrofolate | cytosol | 1.5.1.5 | AP022321_1_1477 | -

Genes: AP022321_1_520, AP022321_1_1477